# Glycerophospholipid metabolism - Listeria monocytogenes SLCC7179 (serotype 3a)
KEGG pathway lmos00564
Organism: Listeria monocytogenes SLCC7179 (serotype 3a) (Prokaryotes > Bacteria > Bacilli > Listeria)
The steps and any description are KEGG's general ones. This genome's genes are matched to them by orthology.
Class: Metabolism > Lipid metabolism

[Reactions]
* Phosphatidate => CDP-diacylglycerol. CTP + Phosphatidate <=> Diphosphate + CDP-diacylglycerol (R01799, EC 2.7.7.41). Catalysed by phosphatidate cytidylyltransferase: cdsA (LMOSLCC7179_1286).
* 1,2-Diacyl-sn-glycerol => Phosphatidate. ATP + 1,2-Diacyl-sn-glycerol <=> ADP + Phosphatidate (R02240, EC 2.7.1.107). Catalysed by diacylglycerol kinase (ATP): LMOSLCC7179_1725.
* Phosphatidylcholine => Choline phosphate + 1,2-Diacyl-sn-glycerol. Phosphatidylcholine + H2O <=> 1,2-Diacyl-sn-glycerol + Choline phosphate (R01312, EC 3.1.4.3). Catalysed by phospholipase C: plcB (LMOSLCC7179_0199).
* sn-Glycero-3-phosphocholine => sn-Glycerol 3-phosphate + Choline. sn-Glycero-3-phosphocholine + H2O <=> Choline + sn-Glycerol 3-phosphate (R01030, EC 3.1.4.46). Catalysed by glycerophosphoryl diester phosphodiesterase: LMOSLCC7179_0592, LMOSLCC7179_1262.
* sn-Glycerol 3-phosphate <=> Glycerone phosphate. sn-Glycerol 3-phosphate + NAD+ <=> Glycerone phosphate + NADH + H+ (R00842, EC 1.1.1.94). Catalysed by glycerol-3-phosphate dehydrogenase (NAD(P)+): gpsA (LMOSLCC7179_1909).
* 1-Acyl-sn-glycerol 3-phosphate => Phosphatidate. Phosphatidate + CoA <=> 1-Acyl-sn-glycerol 3-phosphate + Acyl-CoA (R02241, EC 2.3.1.51). Catalysed by 1-acyl-sn-glycerol-3-phosphate acyltransferase: LMOSLCC7179_1621.
* sn-Glycerol 1-phosphate => Heptaprenylglyceryl phosphate. sn-Glycerol 1-phosphate + all-trans-Heptaprenyl diphosphate <=> Heptaprenylglyceryl phosphate + Diphosphate (R12699, EC 2.5.1.-). Catalysed by heptaprenylglyceryl phosphate synthase: pcrB (LMOSLCC7179_1732).
* Heptaprenylglycerol => Diacetylheptaprenylglycerol. Heptaprenylglycerol + 2 Acetyl-CoA <=> Diacetylheptaprenylglycerol + 2 CoA (R12701, EC 2.3.1.-). Catalysed by heptaprenylglycerol acetyltransferase: LMOSLCC7179_2391.
* sn-Glycerol 3-phosphate <=> Glycerone phosphate. sn-Glycerol 3-phosphate + NADP+ <=> Glycerone phosphate + NADPH + H+ (R00844, EC 1.1.1.94). Catalysed by glycerol-3-phosphate dehydrogenase (NAD(P)+): gpsA.
* sn-Glycerol 3-phosphate <=> Glycerone phosphate. sn-Glycerol 3-phosphate + FAD <=> Glycerone phosphate + FADH2 (R00848, EC 1.1.5.3). Catalysed by glycerol-3-phosphate dehydrogenase: glpD (LMOSLCC7179_1263).
* sn-Glycerol 3-phosphate => CDP-glycerol. CTP + sn-Glycerol 3-phosphate <=> Diphosphate + CDP-glycerol (R00856, EC 2.7.7.39). Catalysed by glycerol-3-phosphate cytidylyltransferase: tagD (LMOSLCC7179_1070).
* sn-Glycerol 3-phosphate => 1-Acyl-sn-glycerol 3-phosphate. Acyl phosphate + sn-Glycerol 3-phosphate <=> 1-Acyl-sn-glycerol 3-phosphate + Orthophosphate (R12241, EC 2.3.1.275). Catalysed by acyl phosphate:glycerol-3-phosphate acyltransferase: LMOSLCC7179_1254.
* Phosphatidylethanolamine => Ethanolamine phosphate + 1,2-Diacyl-sn-glycerol. Phosphatidylethanolamine + H2O <=> 1,2-Diacyl-sn-glycerol + Ethanolamine phosphate (R02052, EC 3.1.4.3). Catalysed by phospholipase C: plcB.
* Ethanolamine <=> Acetaldehyde. Ethanolamine <=> Acetaldehyde + Ammonia (R00749, EC 4.3.1.7). Catalysed by ethanolamine ammonia-lyase large subunit: eutB (LMOSLCC7179_1143); ethanolamine ammonia-lyase small subunit: eutC (LMOSLCC7179_1144); ethanolamine utilization protein EutA: eutA (LMOSLCC7179_1142).
* sn-Glycero-3-phosphoethanolamine => Ethanolamine + sn-Glycerol 3-phosphate. sn-Glycero-3-phosphoethanolamine + H2O <=> Ethanolamine + sn-Glycerol 3-phosphate (R01470, EC 3.1.4.46). Catalysed by glycerophosphoryl diester phosphodiesterase: LMOSLCC7179_0592, LMOSLCC7179_1262.
* CDP-diacylglycerol => Phosphatidylglycerophosphate. CDP-diacylglycerol + sn-Glycerol 3-phosphate <=> CMP + Phosphatidylglycerophosphate (R01801, EC 2.7.8.5). Catalysed by CDP-diacylglycerol---glycerol-3-phosphate 3-phosphatidyltransferase: pgsA (LMOSLCC7179_1368).
* Phosphatidylglycerol => 1,2-Diacyl-sn-glycerol + 1,2-Diacyl-sn-glycerol. Phosphatidylglycerol + H2O <=> 1,2-Diacyl-sn-glycerol + sn-Glycerol 3-phosphate (R02027, EC 3.1.4.3). Catalysed by phospholipase C: plcB.
* Phosphatidylglycerol => Cardiolipin. 2 Phosphatidylglycerol <=> Cardiolipin + Glycerol (R07390, EC 2.7.8.-). Catalysed by cardiolipin synthase A/B: cls-1 (LMOSLCC7179_0008), cls-2 (LMOSLCC7179_2414).
